One subsystem of blankName (saracardoso/Metabolic_Models), a genome-scale metabolic model of Homo sapiens: 4034 reactions and 586 genes (part 14 of 21).

2625. Transport of Pristanal, Peroxisomal
   2(S)-pristanal [peroxisome] <-> 2(S)-pristanal [cytosol]

2626. Transport of Pristanic Acid, Peroxisomal, EC 1.13.11.27
   pristanic acid [peroxisome] -> pristanic acid [cytosol] Closed in the default model.

2627. Transport (ATP-Dependent) into Extracellular Space
   ATP [cytosol] + H2O [cytosol] + pristanic acid [cytosol] -> ADP [cytosol] + H+ [cytosol] + Pi [cytosol] + pristanic acid [extracellular]
   Evidence: PMID 9831619, 5555776, 23104810

2628. Fatty Acid Retinol Efflux
   retinyl-ester [cytosol] -> retinyl-ester [extracellular]
   Evidence: PMID 1503811

2629. Fatty Acid Retinol Efflux (9-Cis)
   Fatty Acid 9-Cis-Retinol [cytosol] -> Fatty Acid 9-Cis-Retinol [extracellular]
   Evidence: PMID 1503811 Closed in the default model.

2630. Ser/Thr Transport (from Golgi to Lysosome)
   Protein-Linked Serine Or Threonine Residue (O-Glycosylation Site) [Golgi apparatus] <-> Protein-Linked Serine Or Threonine Residue (O-Glycosylation Site) [lysosome]
   Evidence: PMID 10811962, 11161786

2631. Bile Acid Intracellular Transport, EC 3.2.1.26
   taurocholate [peroxisome] -> taurocholate [cytosol] Closed in the default model.

2632. Bile Acid Intracellular Transport
   taurochenodeoxycholate [peroxisome] -> taurochenodeoxycholate [cytosol] Closed in the default model.

2633. Thiamine Diphosphate Transport in via Anion Antiport, Mitochondria
   2 H2O [mitochondria] + thiamin-PP [cytosol] -> 2 H2O [cytosol] + thiamin-PP [mitochondria]
   Evidence: PMID 12014993

2634. Thiamine Triphosphate Transport in via Anion Antiport
   3 H2O [extracellular] + thiamin-PPP [cytosol] -> 3 H2O [cytosol] + thiamin-PPP [extracellular]
   Genes: SLC19A1
   Evidence: PMID 10542220, 14770311

2635. Fatty Acid Intracellular Transport
   (5Z,8Z,11Z,14Z,17Z)-eicosapentaenoyl-CoA [cytosol] <-> (5Z,8Z,11Z,14Z,17Z)-eicosapentaenoyl-CoA [peroxisome]

2636. 27 Hydroxy Cholesterol Transport
   26-hydroxycholesterol [endoplasmic reticulum] -> 26-hydroxycholesterol [mitochondria] Closed in the default model.

2637. Transport of 26-Hydroxycholesterol, Intracellular
   26-hydroxycholesterol [mitochondria] -> 26-hydroxycholesterol [cytosol] Closed in the default model.

2638. Transport of 26-Hydroxycholesterol, Extracellular Space, within Lipoproteins
   26-hydroxycholesterol [cytosol] -> 26-hydroxycholesterol [extracellular]
   Evidence: PMID 10998465

2639. 24 Trihydroxy Cholesterol Transport, EC 6.2.1.7
   cholest-5-ene-3beta,7alpha,24(S)-triol [endoplasmic reticulum] -> cholest-5-ene-3beta,7alpha,24(S)-triol [cytosol] Closed in the default model.

2640. 24 Trihydroxy Cholesterol Transport, EC 6.2.1.7
   cholest-5-ene-3beta,7alpha,24(S)-triol [cytosol] <-> cholest-5-ene-3beta,7alpha,24(S)-triol [extracellular]

2641. 25 Trihydroxy Cholesterol Transport, EC 6.2.1.7
   cholest-5-ene-3beta,7alpha,25-triol [endoplasmic reticulum] -> cholest-5-ene-3beta,7alpha,25-triol [cytosol] Closed in the default model.

2642. 25 Trihydroxy Cholesterol Transport, EC 6.2.1.7
   cholest-5-ene-3beta,7alpha,25-triol [cytosol] -> cholest-5-ene-3beta,7alpha,25-triol [extracellular] Closed in the default model.

2643. 27 Trihydroxy Cholesterol Transport
   cholest-5-ene-3beta,7alpha,27-triol [endoplasmic reticulum] -> cholest-5-ene-3beta,7alpha,27-triol [cytosol] Closed in the default model.

2644. 27 Trihydroxy Cholesterol Transport
   cholest-5-ene-3beta,7alpha,27-triol [cytosol] -> cholest-5-ene-3beta,7alpha,27-triol [extracellular] Closed in the default model.

2645. Transport Reaction
   arachidonate [lysosome] -> arachidonate [endoplasmic reticulum]
   Evidence: PMID 11023036, 12739169, 12856180, 12883891, 1554704, 18021224, 4553030, 793184, 8725559, 8781017 Closed in the default model.

2646. Transport Reaction
   palmitate [lysosome] -> palmitate [endoplasmic reticulum]
   Evidence: PMID 11023036, 12739169, 12856180, 12883891, 1554704, 18021224, 4553030, 793184, 8725559, 8781017 Closed in the default model.

2647. Solute Carrier Family 27 (Fatty Acid Transporter), Member 5 Tcdb:4.C.1.1.5 Tcdb:4.C.1.1.8
   stearidonic acid [lysosome] -> stearidonic acid [endoplasmic reticulum]
   Genes: SLC27A5
   Evidence: PMID 11023036, 12739169, 12856180, 12883891, 1554704, 18021224, 4553030, 793184, 8725559, 8781017 Closed in the default model.

2648. Vesicular Transport
   linoleate [lysosome] -> linoleate [endoplasmic reticulum]
   Evidence: PMID 11023036, 12739169, 12856180, 12883891, 1554704, 18021224, 4553030, 793184, 8725559, 8781017 Closed in the default model.

2649. Postulated Transport Reaction
   choloyl-CoA [endoplasmic reticulum] <-> choloyl-CoA [cytosol]
   Evidence: PMID 10884298, 6469982

2650. MAR01656
   choloyl-CoA [cytosol] <-> choloyl-CoA [peroxisome]
   Evidence: PMID 10884298, 6469982

2651. MAR07758
   choloyl-CoA [cytosol] + H+ [inner mitochondria] -> choloyl-CoA [mitochondria] + H+ [mitochondria]
   Genes: DBI

2652. Postulated Transport Reaction
   25(R)DHCA-CoA [endoplasmic reticulum] + ATP [endoplasmic reticulum] + H2O [endoplasmic reticulum] -> 25(R)DHCA-CoA [peroxisome] + ADP [endoplasmic reticulum] + H+ [endoplasmic reticulum] + Pi [endoplasmic reticulum]
   Evidence: PMID 12543708, 17034878 Closed in the default model.

2653. Vesicular Transport
   ATP [peroxisome] + H2O [peroxisome] + taurocholate [peroxisome] -> ADP [peroxisome] + H+ [peroxisome] + Pi [peroxisome] + taurocholate [extracellular]
   Evidence: PMID 12663868, 14716480, 15209530, 15297262, 1599411, 17416343, 9068608

2654. Vesicular Transport
   ATP [peroxisome] + H2O [peroxisome] + taurochenodeoxycholate [peroxisome] -> ADP [peroxisome] + H+ [peroxisome] + Pi [peroxisome] + taurochenodeoxycholate [extracellular]
   Evidence: PMID 15297262, 17416343

2655. Vesicular Transport, EC 3.1.1.13
   gamma-linolenate [lysosome] -> gamma-linolenate [endoplasmic reticulum]
   Evidence: PMID 11023036, 12739169, 12856180, 12883891, 1554704, 18021224, 4553030, 793184, 8725559, 8781017 Closed in the default model.

2656. Vesicular Transport, EC 3.1.1.13
   oleate [lysosome] -> oleate [endoplasmic reticulum]
   Evidence: PMID 11023036, 12739169, 12856180, 12883891, 1554704, 18021224, 4553030, 793184, 8725559, 8781017 Closed in the default model.

2657. Vesicular Transport, EC 3.1.1.13
   palmitolate [lysosome] -> palmitolate [endoplasmic reticulum]
   Evidence: PMID 11023036, 12739169, 12856180, 12883891, 1554704, 18021224, 4553030, 793184, 8725559, 8781017 Closed in the default model.

2658. Vesicular Transport
   linolenate [lysosome] -> linolenate [endoplasmic reticulum]
   Evidence: PMID 11023036, 12739169, 12856180, 12883891, 1554704, 18021224, 4553030, 793184, 8725559, 8781017 Closed in the default model.

2659. Vesicular Transport
   dihomo-gamma-linolenate [lysosome] -> dihomo-gamma-linolenate [endoplasmic reticulum]
   Evidence: PMID 11023036, 12739169, 12856180, 12883891, 1554704, 18021224, 4553030, 793184, 8725559, 8781017 Closed in the default model.

2660. Free Diffusion, EC 4.2.1.1
   formaldehyde [extracellular] <-> formaldehyde [cytosol]
   Evidence: PMID 10938543, 11493685, 12713833, 12747791, 14640555, 17259996, 17504134, 17826101, 7011879, 7672338

2661. MAR08532
   formaldehyde [cytosol] -> formaldehyde [mitochondria] Closed in the default model.

2662. MAR03867
   formaldehyde [cytosol] -> formaldehyde [peroxisome] Closed in the default model.

2663. MAR08531
   formaldehyde [cytosol] -> formaldehyde [lysosome] Closed in the default model.

2664. Facilitated Diffusion, EC 4.2.1.1
   Pi [cytosol] -> Pi [extracellular]
   Evidence: PMID 10938543, 11493685, 12713833, 12747791, 14640555, 17259996, 17504134, 17826101, 7011879, 7672338 Closed in the default model.

2665. Postulated Transport Reaction, EC 2.3.1.86
   palmitoleoyl-CoA [cytosol] -> palmitoleoyl-CoA [mitochondria] Closed in the default model.

2666. Utilized Transport
   gamma-linolenoyl-CoA [cytosol] -> gamma-linolenoyl-CoA [endoplasmic reticulum]
   Evidence: PMID 10049700, 10574970, 11389679, 11557028, 11564694, 12824232, 12930836, 14574404, 16288981, 911815 Closed in the default model.

2667. Utilized Transport
   dihomo-gamma-linolenoyl-CoA [cytosol] <-> dihomo-gamma-linolenoyl-CoA [endoplasmic reticulum]
   Evidence: PMID 10049700, 10574970, 11389679, 11557028, 11564694, 12824232, 12930836, 14574404, 16288981, 911815

2668. Phosphate Transport In/Out via Na+ Symporter
   1.5 Na+ [extracellular] + Pi [extracellular] <-> 1.5 Na+ [cytosol] + Pi [cytosol]
   Genes: SLC20A1 or SLC20A2
   Evidence: PMID 12759754

2669. Transport of Acetylcarnitine from Peroxisomes to Cytosol
   O-acetylcarnitine [peroxisome] <-> O-acetylcarnitine [cytosol]
   Genes: SLC25A20
   Evidence: PMID 11257506

2670. O-Acetylcarnintine Transport into Mitochondria via Diffusion, EC 3.1.3.2
   O-acetylcarnitine [cytosol] <-> O-acetylcarnitine [mitochondria]
   Genes: SLC25A20
   Evidence: PMID 14598172, 977593

2671. Transport of O-Acetylcarnitine
   Na+ [cytosol] + O-acetylcarnitine [cytosol] <-> Na+ [extracellular] + O-acetylcarnitine [extracellular]
   Genes: SLC22A5

2672. Transport of Acetyl Carnitine
   O-acetylcarnitine [extracellular] -> O-acetylcarnitine [cytosol] Closed in the default model.

2673. Transport of Dimethylnonanoylcarnitine from Peroxisomes to Cytosol
   4,8-dimethylnonanoylcarnitine [peroxisome] <-> 4,8-dimethylnonanoylcarnitine [cytosol]
   Genes: SLC25A20

2674. Transport of Docosapentenoylcoa into Peroxisomes.
   (4Z,7Z,10Z,13Z,16Z)-docosapentaenoyl-CoA [cytosol] + ATP [cytosol] + H2O [cytosol] -> (4Z,7Z,10Z,13Z,16Z)-docosapentaenoyl-CoA [peroxisome] + ADP [cytosol] + H+ [cytosol] + Pi [cytosol]
   Genes: ABCD1 and ABCD2
   Evidence: PMID 18854420 Closed in the default model.

2675. Transport of 13-Docosenoylcoa into Peroxisomes
   ATP [cytosol] + H2O [cytosol] + 13-Docosenoyl Coenzyme A [cytosol] -> ADP [cytosol] + H+ [cytosol] + Pi [cytosol] + 13-Docosenoyl Coenzyme A [peroxisome]
   Genes: ABCD1 and ABCD2
   Evidence: PMID 18854420 Closed in the default model.

2676. Transport of Behenoylcoa into Peroxisomes
   ATP [cytosol] + docosanoyl-CoA [cytosol] + H2O [cytosol] -> ADP [cytosol] + docosanoyl-CoA [peroxisome] + H+ [cytosol] + Pi [cytosol]
   Genes: ABCD1 and ABCD2
   Evidence: PMID 18854420 Closed in the default model.

2677. Transport of Nervonylcoa into Peroxisomes
   (15Z)-tetracosenoyl-CoA [cytosol] + ATP [cytosol] + H2O [cytosol] -> (15Z)-tetracosenoyl-CoA [peroxisome] + ADP [cytosol] + H+ [cytosol] + Pi [cytosol]
   Genes: ABCD1 and ABCD2
   Evidence: PMID 18854420 Closed in the default model.

2678. Transport of Phytanoylcoa from Cytosol to Peroxisomes.
   ATP [cytosol] + H2O [cytosol] + phytanoyl-CoA [cytosol] -> ADP [cytosol] + H+ [cytosol] + phytanoyl-CoA [peroxisome] + Pi [cytosol]
   Genes: ABCD3
   Evidence: PMID 11356164 Closed in the default model.

2679. Transport of Stearidonylcoa into Peroxisomes.
   (6Z,9Z,12Z,15Z)-octadecatetraenoyl-CoA [cytosol] + ATP [cytosol] + H2O [cytosol] -> ADP [cytosol] + H+ [cytosol] + Pi [cytosol] + (6Z,9Z,12Z,15Z)-octadecatetraenoyl-CoA [peroxisome]
   Genes: ABCD1

2680. Transport of Alanylalanine by the Apical Pept1 Amino Acid Transporters
   H+ [extracellular] + D-alanyl-D-alanine [extracellular] -> H+ [cytosol] + D-alanyl-D-alanine [cytosol]
   Genes: SLC15A1
   Evidence: PMID 7858848, 14965252, 14977407, 10330047 Closed in the default model.

2681. Transport of L-Carnosine by the Apical Pept1 Amino Acid Transporters
   H+ [extracellular] + carnosine [extracellular] -> carnosine [cytosol] + H+ [cytosol]
   Genes: SLC15A1
   Evidence: PMID 7858848, 14965252, 14977407, 10330047 Closed in the default model.

2682. Transport of Carnosine
   carnosine [extracellular] <-> carnosine [cytosol]

2683. Transport of Glycyl-Glycine by the Apical Pept1 Amino Acid Transporters
   Glycyl-Glycine [extracellular] -> Glycyl-Glycine [cytosol]
   Genes: SLC15A1
   Evidence: PMID 7858848, 14965252, 14977407, 10330047 Closed in the default model.

2684. Hydrolysis of Glycylycine for Uptake
   H2O + Glycyl-Glycine -> 2 glycine  (cytosol)
   Genes: CNDP2 or CNDP1
   Evidence: PMID 6993048, 4652039, 4919261, 20178671, 12473676 Closed in the default model.

2685. Transport of Glycylphenylalanine by the Apical Pept1 Amino Acid Transporters
   H+ [extracellular] + Glycyl-Phenylalanine [extracellular] -> H+ [cytosol] + Glycyl-Phenylalanine [cytosol]
   Genes: SLC15A1
   Evidence: PMID 7858848, 14965252, 14977407, 10330047 Closed in the default model.

2686. Transport of Glycylsarcosine by the Apical Pept1 Amino Acid Transporters
   H+ [extracellular] + Glycylsarcosine [extracellular] -> H+ [cytosol] + Glycylsarcosine [cytosol]
   Genes: SLC15A1
   Evidence: PMID 7858848, 14965252, 14977407, 10330047 Closed in the default model.

2687. Hydrolysis of Glycylsarcosine for Uptake
   H2O + Glycylsarcosine -> glycine + sarcosine  (cytosol)
   Genes: TPP1
   Evidence: PMID 6746633, 4778946, 7171621, 3293467 Closed in the default model.

2688. MAR04982
   sarcosine [cytosol] <-> sarcosine [extracellular]
   Evidence: PMID 11004451, 4684694, 5096515, 7388024

2689. MAR08731
   sarcosine [cytosol] <-> sarcosine [mitochondria]

2690. MAR03850
   sarcosine [cytosol] -> sarcosine [peroxisome] Closed in the default model.

2691. Transport of L-Histidine by Hpt3 Or Hpt4 Peptide Transporters
   H+ [lysosome] + histidine [lysosome] -> H+ [cytosol] + histidine [cytosol]
   Genes: SLC15A3 or SLC15A4
   Evidence: PMID 16289537, 12905028, 17681807

2692. Transport of Leucylglycine by the Apical Pept1 Amino Acid Transporters
   H+ [extracellular] + Leucyl-Glycine [extracellular] -> H+ [cytosol] + Leucyl-Glycine [cytosol]
   Genes: SLC15A1
   Evidence: PMID 7858848, 14965252, 14977407, 10330047 Closed in the default model.

2693. Hydrolysis of Leucylglycine
   H2O + Leucyl-Glycine -> glycine + leucine  (cytosol) Closed in the default model.

2694. Efflux of Alpha-Tocopherol into the Lyphatics in Chylomicrons
   alpha-tocopherol [cytosol] + ATP [cytosol] + H2O [cytosol] -> ADP [cytosol] + alpha-tocopherol [extracellular] + H+ [cytosol] + Pi [cytosol]
   Genes: ABCA1
   Evidence: PMID 15213020, 17320165 Closed in the default model.

2695. Transport of 3Aib_D into Mitochondria
   D-3-amino-isobutanoate [cytosol] <-> D-3-amino-isobutanoate [mitochondria]

2696. Diffusion of S-Adenosyl-L-Homocysteine
   SAH [mitochondria] <-> SAH [cytosol]
   Evidence: PMID 8283303

2697. Transport of Q10
   ubiquinone [extracellular] <-> ubiquinone [cytosol]

2698. Transport of dATP into Mitochondria
   dATP [cytosol] -> dATP [mitochondria]
   Evidence: PMID 16816105, 17403938 Closed in the default model.

2699. Transport of dCTP into Mitochondria
   dCTP [cytosol] -> dCTP [mitochondria]
   Evidence: PMID 16816105, 17403938 Closed in the default model.

2700. Transport of dGTP into Mitochondria
   dGTP [cytosol] -> dGTP [mitochondria]
   Evidence: PMID 16816105, 17403938 Closed in the default model.

2701. Transport of Dihydroxyacetone Phosphate into Cytosol
   DHAP [mitochondria] -> DHAP [cytosol] Closed in the default model.

2702. MAR04393
   DHAP [cytosol] <-> DHAP [peroxisome]
   Evidence: PMID 17045662

2703. Transport of dTTP into Mitochondria
   dTTP [cytosol] -> dTTP [mitochondria]
   Evidence: PMID 16816105, 17403938 Closed in the default model.

2704. Acid Phosphatase (FMN), Extracellular
   H2O + FMN -> Pi + riboflavin  (extracellular)
   Genes: ACP1 or ALPI Closed in the default model.

2705. MAR06505
   riboflavin [cytosol] <-> riboflavin [extracellular]

2706. MAR08730
   ATP [cytosol] + H2O [cytosol] + riboflavin [extracellular] -> ADP [cytosol] + H+ [cytosol] + Pi [cytosol] + riboflavin [cytosol]
   Genes: SLC52A3 Closed in the default model.

2707. Secretion of Riboflavin
   ATP [cytosol] + H2O [cytosol] + riboflavin [cytosol] -> ADP [cytosol] + H+ [cytosol] + Pi [cytosol] + riboflavin [extracellular]
   Genes: SLC52A1 or SLC52A2
   Evidence: PMID 21854757, 20463145 Closed in the default model.

2708. K Transport
   H+ [cytosol] + K+ [extracellular] -> H+ [extracellular] + K+ [cytosol] Closed in the default model.

2709. Transport Reaction for Malate
   malate [peroxisome] -> malate [cytosol]
   Evidence: PMID 17173541 Closed in the default model.

2710. Transport of NAD into Mitochondria
   NAD+ [cytosol] -> NAD+ [mitochondria] Closed in the default model.

2711. (R)-Pantetheine Amidohydrolase
   H2O + pantetheine -> pantothenate + cysteamine  (extracellular) Closed in the default model.

2712. Cysteamine:Oxygen Oxidoreductase, Extracellular
   O2 + cysteamine -> H+ + hypotaurine  (extracellular) Closed in the default model.

2713. MAR04721
   Na+ [extracellular] + pantothenate [extracellular] -> Na+ [cytosol] + pantothenate [cytosol]
   Genes: SLC5A6
   Evidence: PMID 10334869, 12603856, 17024033, 9516450

2714. Release of Pantothenate
   pantothenate [cytosol] -> pantothenate [extracellular]
   Evidence: PMID 21749321 Closed in the default model.

2715. MAR08930
   ATP [cytosol] + H2O [cytosol] + 2 Na+ [extracellular] + pantothenate [extracellular] -> ADP [cytosol] + H+ [cytosol] + 2 Na+ [cytosol] + pantothenate [cytosol] + Pi [cytosol]
   Genes: SLC5A6

2716. Transport of (R)-Pantothenate
   pantothenate [extracellular] <-> pantothenate [cytosol]

2717. MAR09607
   2 Na+ [extracellular] + pantothenate [extracellular] -> 2 Na+ [cytosol] + pantothenate [cytosol]
   Genes: SLC5A6

2718. Pantothenate Sodium Symporter Ii
   ATP [cytosol] + H2O [cytosol] + Na+ [extracellular] + pantothenate [extracellular] -> ADP [cytosol] + H+ [cytosol] + Na+ [cytosol] + pantothenate [cytosol] + Pi [cytosol]
   Genes: SLC5A6
   Evidence: PMID 10329687, 10334869, 12646417, 15561972, 9516450

2719. Diphopshate Transporter, Mitochondrial
   PPi [cytosol] -> PPi [mitochondria] Closed in the default model.

2720. Phosphopantetheine Adenylyltransferase, Extracellular
   ATP + H+ + phosphopantetheine -> PPi + dephospho-CoA  (extracellular) Closed in the default model.

2721. Transport of Ubiquinol into Lymph
   ubiquinol [cytosol] <-> ubiquinol [extracellular]
   Evidence: PMID 17482886

2722. Secretion of Sulfocysteine into Extracellular Space
   S-Sulfo-L-Cysteine [cytosol] -> S-Sulfo-L-Cysteine [extracellular]
   Evidence: PMID 2621485 Closed in the default model.

2723. Transport of Ubiquinol into Cytosol
   ubiquinol [mitochondria] <-> ubiquinol [cytosol]

2724. Transport of Ubiquinone into Mitochondria
   ubiquinone [cytosol] -> ubiquinone [mitochondria] Closed in the default model.

2725. Transport of 3- (4-Hydroxyphenyl)Pyruvate
   4-hydroxyphenylpyruvate [extracellular] <-> 4-hydroxyphenylpyruvate [cytosol]

2726. MAR06781
   4-hydroxyphenylpyruvate [cytosol] + H+ [cytosol] -> 4-hydroxyphenylpyruvate [mitochondria] + H+ [mitochondria] Closed in the default model.

2727. Transport of 3-Methyl-2-Oxobutanoate
   3-methyl-2-oxobutyrate [extracellular] <-> 3-methyl-2-oxobutyrate [cytosol]

2728. MAR03746
   3-methyl-2-oxobutyrate [cytosol] -> 3-methyl-2-oxobutyrate [mitochondria] Closed in the default model.

2729. 3-Methyl-2-Oxobutanoate Mitochondrial Transport via Proton Symport
   3-methyl-2-oxobutyrate [cytosol] + H+ [cytosol] -> 3-methyl-2-oxobutyrate [mitochondria] + H+ [mitochondria]
   Evidence: PMID 8428987

2730. Transport of 3-Methyl-2-Oxopentanoate
   2-oxo-3-methylvalerate [extracellular] <-> 2-oxo-3-methylvalerate [cytosol]

2731. MAR08093
   2-oxo-3-methylvalerate [cytosol] + H+ [cytosol] -> 2-oxo-3-methylvalerate [mitochondria] + H+ [mitochondria]

2732. Transport of 4-Methyl-2-Oxopentanoate
   4-methyl-2-oxopentanoate [extracellular] <-> 4-methyl-2-oxopentanoate [cytosol]

2733. MAR08099
   4-methyl-2-oxopentanoate [cytosol] + H+ [cytosol] -> 4-methyl-2-oxopentanoate [mitochondria] + H+ [mitochondria]

2734. Transport of 5-S-Methyl-5-Thioadenosine
   5-methylthioadenosine [extracellular] <-> 5-methylthioadenosine [cytosol]

2735. Transport of 5-Oxoprolinate
   2 Na+ [extracellular] + 5-oxoproline [extracellular] <-> 5-oxoproline [cytosol] + 2 Na+ [cytosol]

2736. Transport of S-Adenosyl-L-Homocysteine
   SAH [extracellular] -> SAH [cytosol] Closed in the default model.

2737. Transport of 5-Amino-1- (5-Phospho-D-Ribosyl)Imidazole-4-Carboxamide, EC 1.1.1.44
   AICAR [extracellular] -> AICAR [cytosol] Closed in the default model.

2738. Transport of Anthranilate
   anthranilate [extracellular] <-> anthranilate [cytosol]

2739. Transport of N-Carbamoyl-L-Aspartate
   N-carbamoyl-L-aspartate [extracellular] -> N-carbamoyl-L-aspartate [cytosol] Closed in the default model.

2740. Transport of Glyceraldehyde
   Na+ [extracellular] + glyceraldehyde [extracellular] <-> glyceraldehyde [cytosol] + Na+ [cytosol]

2741. Transport of L-Kynurenine
   kynurenine [extracellular] -> kynurenine [cytosol]
   Genes: SLC43A1 or SLC43A2 Closed in the default model.

2742. Transport of 3-Ureidopropionate
   H+ [extracellular] + 3-ureidopropionate [extracellular] -> 3-ureidopropionate [cytosol] + H+ [cytosol] Closed in the default model.

2743. Transport of 3-Ureidopropionate
   3-ureidopropionate [extracellular] -> 3-ureidopropionate [cytosol] Closed in the default model.

2744. Transport of Kynurenic Acid
   4-hydroxy-2-quinolinecarboxylic acid [extracellular] -> 4-hydroxy-2-quinolinecarboxylic acid [cytosol] Closed in the default model.

2745. Transport of 3-Hydroxyanthranilate
   3-hydroxyanthranilate [extracellular] <-> 3-hydroxyanthranilate [cytosol]

2746. Transport of 2-Phospho-D-Glycerate
   2-phospho-D-glycerate [extracellular] <-> 2-phospho-D-glycerate [cytosol]

2747. Transport of Choline Phosphate
   phosphocholine [extracellular] <-> phosphocholine [cytosol]

2748. MAR08244
   phosphocholine [cytosol] -> phosphocholine [lysosome] Closed in the default model.

2749. MAR08243
   phosphocholine [cytosol] -> phosphocholine [Golgi apparatus] Closed in the default model.

2750. Choline Phosphate Intracellular Transport
   phosphocholine [cytosol] -> phosphocholine [nucleus] Closed in the default model.

2751. Transport of Cystine
   L-cystathionine [extracellular] <-> L-cystathionine [cytosol]

2752. Transport of dCMP
   dCMP [extracellular] -> dCMP [cytosol] Closed in the default model.

2753. DCMPtm
   dCMP [mitochondria] <-> dCMP [cytosol]

2754. Transport of Dihydroxyacetone Phosphate
   DHAP [extracellular] -> DHAP [cytosol] Closed in the default model.

2755. Transport of Dimethylglycine
   dimethylglycine [extracellular] <-> dimethylglycine [cytosol]

2756. MAR08438
   dimethylglycine [cytosol] -> dimethylglycine [mitochondria] Closed in the default model.

2757. Transport of Fumarate
   fumarate [extracellular] <-> fumarate [cytosol]

2758. MAR03971
   fumarate [cytosol] + Pi [mitochondria] -> fumarate [mitochondria] + Pi [cytosol]
   Genes: SLC25A10

2759. Transport of Glycerophosphocholine
   sn-glycerol-3-PC [extracellular] <-> sn-glycerol-3-PC [cytosol]

2760. Transport of D-Glucuronate
   glucuronate [extracellular] <-> glucuronate [cytosol]

2761. MAR08887
   glucuronate [cytosol] + H+ [cytosol] <-> glucuronate [lysosome] + H+ [lysosome]
   Genes: SLC17A5

2762. MAR08886
   glucuronate [cytosol] -> glucuronate [endoplasmic reticulum] Closed in the default model.

2763. Transport of Xanthine
   xanthine [extracellular] <-> xanthine [cytosol]

2764. MAR04647
   xanthine [cytosol] -> xanthine [peroxisome] Closed in the default model.

2765. Transport of XMP
   xanthosine-5-phosphate [extracellular] -> xanthosine-5-phosphate [cytosol] Closed in the default model.

2766. Transport of Xanthosine
   xanthosine [extracellular] <-> xanthosine [cytosol]

2767. Transport of 3-Phospho-D-Glycerate
   3-phospho-D-glycerate [extracellular] <-> 3-phospho-D-glycerate [cytosol]

2768. MAR04367
   3-phospho-D-glycerate [cytosol] -> 3-phospho-D-glycerate [mitochondria]
   Evidence: PMID 4358819 Closed in the default model.

2769. Transport of UDP-Glucuronate
   UDP-glucuronate [extracellular] <-> UDP-glucuronate [cytosol]

2770. MAR07568, EC 2.4.1.212
   UDP-glucuronate [cytosol] + UDP-N-acetylglucosamine [cytosol] -> 2 H+ [cytosol] + hyaluronan biosynthesis, precursor 1 [extracellular] + 2 UDP [cytosol]
   Genes: HAS3 or HAS1 or HAS2 Closed in the default model.

2771. MAR07569, EC 2.4.1.212
   hyaluronan biosynthesis, precursor 1 [extracellular] + UDP-glucuronate [cytosol] + UDP-N-acetylglucosamine [cytosol] -> 2 H+ [cytosol] + hyaluronate [extracellular] + 2 UDP [cytosol]
   Genes: HAS3 or HAS1 or HAS2 Closed in the default model.

2772. MAR07570
   hyaluronate [extracellular] -> hyaluronate [lysosome]

2773. MAR04123
   UDP-glucuronate [cytosol] -> UDP-glucuronate [endoplasmic reticulum]
   Evidence: PMID 16611737, 18307097 Closed in the default model.

2774. Transport of IMP
   IMP [extracellular] <-> IMP [cytosol]

2775. Transport of Glycerophosphoric Acid
   sn-glycerol-3-phosphate [extracellular] <-> sn-glycerol-3-phosphate [cytosol]

2776. MAR06389
   Pi [mitochondria] + sn-glycerol-3-phosphate [cytosol] -> Pi [cytosol] + sn-glycerol-3-phosphate [mitochondria]
   Genes: SLC37A1
   Evidence: PMID 12811562 Closed in the default model.

2777. MAR08891
   sn-glycerol-3-phosphate [cytosol] -> sn-glycerol-3-phosphate [mitochondria]

2778. MAR05414
   sn-glycerol-3-phosphate [cytosol] <-> sn-glycerol-3-phosphate [peroxisome]
   Evidence: PMID 17045662

2779. Formation of Glycerol-3-Phosphate, EC 3.1.1.4
   Glycerol 2-Phosphate <-> sn-glycerol-3-phosphate  (cytosol)
   Evidence: PMID 182119, 3829393

2780. Transport of Nicotinate D-Ribonucleotide
   nicotinate ribonucleotide [extracellular] -> nicotinate ribonucleotide [cytosol] Closed in the default model.

2781. MAR04275
   nicotinate ribonucleotide [cytosol] -> nicotinate ribonucleotide [nucleus] Closed in the default model.

2782. Transport of Orotidylic Acid
   orotidine-5-phosphate [extracellular] <-> orotidine-5-phosphate [cytosol]

2783. Heme Transport by ABCg2
   ATP [cytosol] + H2O [cytosol] + heme [cytosol] -> ADP [cytosol] + H+ [cytosol] + heme [extracellular] + Pi [cytosol]
   Genes: ABCG2 Closed in the default model.

2784. Transport of L-Arginosuccinic Acid
   argininosuccinate [cytosol] -> argininosuccinate [extracellular]

2785. Transport of Azelaic Acid (C08261, Azelate), Extracellular
   azelaic acid [cytosol] <-> azelaic acid [extracellular]

2786. Secretion of 3-Methyl-Thio-Propionate, EC 3.1.1.3
   3-Methyl-Thio-Propionate [cytosol] -> 3-Methyl-Thio-Propionate [extracellular]
   Evidence: PMID 3899101, 3085650, 1770796, 3689352 Closed in the default model.

2787. Transport of Phenyl Lactate, EC 3.1.1.4
   H+ [cytosol] + Phenyllactate [cytosol] -> H+ [extracellular] + Phenyllactate [extracellular] Closed in the default model.

2788. Transport of 21-Hydroxypregnenolone, Active Transport, EC 3.1.1.4
   21-hydroxypregnenolone [cytosol] + ATP [cytosol] + H2O [cytosol] -> ADP [cytosol] + H+ [cytosol] + Pi [cytosol] + 21-hydroxypregnenolone [extracellular] Closed in the default model.

2789. Transport of 21-Hydroxypregnenolone, Diffusion, EC 3.1.1.4
   21-hydroxypregnenolone [cytosol] -> 21-hydroxypregnenolone [extracellular] Closed in the default model.

2790. Transport of 3- (4-Hydroxyphenyl)Lactate, EC 3.1.1.4
   4-hydroxyphenyllactate [cytosol] + H+ [cytosol] <-> H+ [extracellular] + 4-hydroxyphenyllactate [extracellular]

2791. Transport of 3- (3-Hydroxy-Phenyl)Propionate Hydroxy Derivative Glucuronide into Urine, EC 3.1.1.4
   3-(3-Hydroxy-Phenyl)Propionate Hydroxy Derivative Glucuronide [cytosol] <-> 3-(3-Hydroxy-Phenyl)Propionate Hydroxy Derivative Glucuronide [extracellular]
   Evidence: PMID 11375750

2792. Transpot of 3-Hydroxypropionate, EC 3.1.1.4
   hydracrylate [cytosol] <-> hydracrylate [extracellular]

2793. Transport of 3-Methoxytyramine, Diffusion, EC 3.1.1.4
   3-methoxytyramine [cytosol] -> 3-methoxytyramine [extracellular] Closed in the default model.

2794. Transport of 3-Ureidoisobutyrate, Diffusion, EC 3.1.1.4
   3-ureidoisobutyrate [cytosol] -> 3-ureidoisobutyrate [extracellular] Closed in the default model.

2795. Diffusion of 4-Acetamidobutanoate, EC 3.1.1.4
   4-acetamidobutanoate [extracellular] <-> 4-acetamidobutanoate [cytosol]

2796. Transport of 4- (Trimethylammonio)Butanoate, Sodium Symport, EC 3.1.1.4
   gamma-butyrobetaine [cytosol] + Na+ [cytosol] -> Na+ [extracellular] + gamma-butyrobetaine [extracellular] Closed in the default model.

2797. Transport of 4- (Trimethylammonio)Butanoate, Proton Symport, EC 3.1.1.4
   gamma-butyrobetaine [cytosol] + H+ [cytosol] <-> H+ [extracellular] + gamma-butyrobetaine [extracellular]

2798. Transport of 5, 6-Dihydrouracil, Sodium Symport, EC 3.1.1.4
   5,6-Dihydrouracil [cytosol] + Na+ [cytosol] <-> Na+ [extracellular] + 5,6-Dihydrouracil [extracellular]

2799. Transport of 5, 6-Dihydrouracil, Diffusion, EC 3.1.1.4
   5,6-Dihydrouracil [cytosol] -> 5,6-Dihydrouracil [extracellular] Closed in the default model.

2800. Transport of 5(S)-HPETE, Active Transport, EC 3.1.1.4
   5(S)-HPETE [cytosol] + ATP [cytosol] + H2O [cytosol] -> ADP [cytosol] + H+ [cytosol] + Pi [cytosol] + 5(S)-HPETE [extracellular]
   Evidence: PMID 9831619, 5555776, 23104810 Closed in the default model.

2801. Transport of 5(S)-HPETE, Diffusion, EC 3.1.1.4
   5(S)-HPETE [cytosol] <-> 5(S)-HPETE [extracellular]

2802. D-Arabitol Transport via Diffusion, EC 3.1.1.4
   D-Arabitol [extracellular] -> D-Arabitol [cytosol] Closed in the default model.

2803. D-Arabitol Transport in via Proton Symporter, EC 3.1.1.4
   H+ [extracellular] + D-Arabitol [extracellular] <-> H+ [cytosol] + D-Arabitol [cytosol]

2804. Transport of N-Acetyl-L-Glutamate, Diffusion, EC 3.1.1.4
   N-acetyl-L-glutamate [cytosol] -> N-acetyl-L-glutamate [extracellular] Closed in the default model.

2805. Intra-Cellular Transport of Acetyl-Glycine, EC 3.1.1.4
   Acetyl-Glycine [mitochondria] <-> Acetyl-Glycine [cytosol]
   Evidence: PMID 24816252

2806. Extracellular Transport of Acetyl-Glycine, EC 3.1.1.4
   Acetyl-Glycine [cytosol] <-> Acetyl-Glycine [extracellular]
   Evidence: PMID 24816252

2807. Intracellular Transport of Acetyl-Lysine, EC 3.1.1.4
   Acetyl-L-Lysine [mitochondria] -> Acetyl-L-Lysine [cytosol] Closed in the default model.

2808. Transport of Acetyl-Lysine, Extracellular, EC 3.1.1.4
   Acetyl-L-Lysine [cytosol] -> Acetyl-L-Lysine [extracellular] Closed in the default model.

2809. Diffusion of N(2)-Acetyl-L-Ornithine, EC 3.1.1.4
   N-acetylornithine [cytosol] <-> N-acetylornithine [extracellular]

2810. Intra-Cellular Transport of Acetyl-Threonine, EC 3.1.1.4
   Acetyl-Threonine [mitochondria] -> Acetyl-Threonine [cytosol]
   Evidence: PMID 24816252 Closed in the default model.

2811. Extracellular Transport of Acetyl-Threonine, EC 3.1.1.4
   Acetyl-Threonine [cytosol] -> Acetyl-Threonine [extracellular]
   Evidence: PMID 24816252 Closed in the default model.

2812. Transport of Adipic Acid, Diffusion, EC 3.1.1.4
   Adipic Acid [cytosol] <-> Adipic Acid [extracellular]
   Evidence: PMID 20086080, 16829065, 19801636, 10446294

2813. Secretion of 2-Hydroxyadipic Acid, EC 3.1.1.4
   2-Hydroxyadipic Acid [cytosol] -> 2-Hydroxyadipic Acid [extracellular] Closed in the default model.

2814. Transport of Allantoin, EC 3.1.1.4
   allantoin [cytosol] <-> allantoin [extracellular]

2815. Transport of S-Adenosyl-L-Methionine, Paracellular Transport, EC 3.1.1.4
   SAM [cytosol] <-> SAM [extracellular]
   Evidence: PMID 15901349

2816. Secretion of 19-Hydroxyandrost-4-Ene-3, 17-Dione, EC 3.1.2.2
   19-Hydroxyandrost-4-Ene-3,17-Dione [cytosol] -> 19-Hydroxyandrost-4-Ene-3,17-Dione [extracellular] Closed in the default model.

2817. Transport of Biliverdin, EC 3.1.2.2
   biliverdin [cytosol] + Na+ [cytosol] -> Na+ [extracellular] + biliverdin [extracellular] Closed in the default model.

2818. (S)-2-Aminobutanoate, EC 3.1.2.2
   (S)-2-aminobutanoate [cytosol] <-> (S)-2-aminobutanoate [extracellular]

2819. Transport of N-Acetylmethionine, Extracellular, EC 3.1.4.2
   Na+ [cytosol] + N-acetylmethionine [cytosol] -> Na+ [extracellular] + N-acetylmethionine [extracellular]
   Genes: SLC13A3
   Evidence: PMID 15337171, 21554324 Closed in the default model.

2820. Transport of N-Acetylmethionine, Intracellular, EC 3.5.1.17
   N-acetylmethionine [cytosol] -> N-acetylmethionine [mitochondria]
   Evidence: PMID 15337171, 21554324 Closed in the default model.

2821. Transport of Lithocholate, Intracellular
   lithocholate [endoplasmic reticulum] -> lithocholate [cytosol] Closed in the default model.

2822. Transport of Lithocholate, Intracellular
   lithocholate [peroxisome] -> lithocholate [cytosol] Closed in the default model.

2823. Transport of Deoxycholate
   3alpha,12alpha-dihydroxy-5beta-cholanate [cytosol] + ATP [cytosol] + H2O [cytosol] -> ADP [cytosol] + H+ [cytosol] + Pi [cytosol] + 3alpha,12alpha-dihydroxy-5beta-cholanate [extracellular]
   Genes: ABCB11 or ABCC3 or ABCC11 Closed in the default model.

2824. Transport of 13(S)-HPODE, Active
   13(S)-HPODE [cytosol] + ATP [cytosol] + H2O [cytosol] -> ADP [cytosol] + H+ [cytosol] + Pi [cytosol] + 13(S)-HPODE [extracellular]
   Evidence: PMID 9831619, 5555776, 23104810 Closed in the default model.

2825. Transport of 13(S)-HPODE, Diffusion
   13(S)-HPODE [cytosol] <-> 13(S)-HPODE [extracellular]

2826. Transport of 5(S)-HETE, Active Transport
   5(S)-HETE [cytosol] + ATP [cytosol] + H2O [cytosol] -> ADP [cytosol] + H+ [cytosol] + Pi [cytosol] + 5(S)-HETE [extracellular]
   Evidence: PMID 9831619, 5555776, 23104810 Closed in the default model.

2827. Transport of 5(S)-HETE, Diffusion
   5(S)-HETE [cytosol] <-> 5(S)-HETE [extracellular]

2828. Transport of Taurodeoxycholate
   ATP [cytosol] + H2O [cytosol] + taurodeoxycholate [cytosol] -> ADP [cytosol] + H+ [cytosol] + Pi [cytosol] + taurodeoxycholate [extracellular]
   Genes: ABCB11 or ABCC3 or ABCC11 Closed in the default model.

2829. Transport of Prostaglandin A2, Intracellular
   prostaglandin A2 [mitochondria] -> prostaglandin A2 [cytosol] Closed in the default model.

2830. Transport of Lipoxin A4, Proton Symport
   H+ [cytosol] + lipoxin A4 [cytosol] <-> H+ [extracellular] + lipoxin A4 [extracellular]
   Evidence: PMID 7810593

2831. Transport of Lipoxin B4, Proton Symport
   H+ [cytosol] + lipoxin B4 [cytosol] -> H+ [extracellular] + lipoxin B4 [extracellular]
   Evidence: PMID 7810593 Closed in the default model.

2832. Transport of Anandamide, Diffusion
   anandamide [cytosol] <-> anandamide [extracellular]
   Evidence: PMID 15979096, 15930521

2833. Transport of 5, 6-EET, Active Transport
   5,6-EET [cytosol] + ATP [cytosol] + H2O [cytosol] -> ADP [cytosol] + H+ [cytosol] + Pi [cytosol] + 5,6-EET [extracellular]
   Evidence: PMID 9831619, 5555776, 23104810 Closed in the default model.

2834. Transport of 5, 6-EET, Diffusion
   5,6-EET [cytosol] <-> 5,6-EET [extracellular]

2835. Transport of 8, 9-EET, Diffusion
   8,9-EET [cytosol] <-> 8,9-EET [extracellular]

2836. Transport of 8, 9-EET, Active Transport
   8,9-EET [cytosol] + ATP [cytosol] + H2O [cytosol] -> ADP [cytosol] + H+ [cytosol] + Pi [cytosol] + 8,9-EET [extracellular]
   Evidence: PMID 9831619, 5555776, 23104810 Closed in the default model.

2837. Transport of 9 (10)-Epome, Active Transport
   9(10)-EpOME [cytosol] + ATP [cytosol] + H2O [cytosol] -> ADP [cytosol] + H+ [cytosol] + Pi [cytosol] + 9(10)-EpOME [extracellular]
   Evidence: PMID 9831619, 5555776, 23104810 Closed in the default model.

2838. Transport of 9 (10)-Epome, Diffusion
   9(10)-EpOME [cytosol] <-> 9(10)-EpOME [extracellular]

2839. Transport of 12 (13)-Epome, FATP
   12(13)-EpOME [cytosol] + ATP [cytosol] + H2O [cytosol] -> ADP [cytosol] + H+ [cytosol] + Pi [cytosol] + 12(13)-EpOME [extracellular]
   Evidence: PMID 9831619, 5555776, 23104810 Closed in the default model.

2840. Transport of 12 (13)-Epome, Diffusion
   12(13)-EpOME [cytosol] <-> 12(13)-EpOME [extracellular]

2841. Transport of 6-Oxo-Prostaglandin F1Alpha, Intracellular
   6-oxo-prostaglandin F1alpha [endoplasmic reticulum] <-> 6-oxo-prostaglandin F1alpha [cytosol]

2842. Transport of 5Beta-Cholestane-3Alpha, 7Alpha, 12Alpha, 24S, 25-Pentol, Active Transport
   ATP [cytosol] + H2O [cytosol] + 5beta-cholestane-3alpha,7alpha,12alpha,24s,25-pentol [cytosol] -> ADP [cytosol] + H+ [cytosol] + Pi [cytosol] + 5beta-cholestane-3alpha,7alpha,12alpha,24s,25-pentol [extracellular]
   Genes: ABCB11 or ABCC3 or ABCC11 Closed in the default model.

2843. Active Transport of 8-Dehydrocholesterol
   ATP [cytosol] + H2O [cytosol] + 8-Dehydrocholesterol [cytosol] -> ADP [cytosol] + H+ [cytosol] + Pi [cytosol] + 8-Dehydrocholesterol [extracellular] Closed in the default model.

2844. Transport of 8-Dehydrocholesterol, Diffusion
   8-Dehydrocholesterol [cytosol] -> 8-Dehydrocholesterol [extracellular] Closed in the default model.

2845. Transport of Acetyl-Alanine
   N-acetyl-L-alanine [cytosol] -> N-acetyl-L-alanine [extracellular] Closed in the default model.

Subsystem: Transport reactions